Transport, extracellular in Enterococcus faecalis B4674 (part 2 of 2)
Subsystem of AGORA2 Enterococcus faecalis B4674, a genome-scale metabolic model of Enterococcus faecalis B4674, version 2.01. It holds 174 reactions and 182 genes.

81. Glycyl-L-phenylalanine transport via ABC system
   ATP [cytosol] + Glycylphenylalanine [extracellular space] + H2O [cytosol] => ADP [cytosol] + Glycylphenylalanine [cytosol] + H+ [cytosol] + phosphate [cytosol]
   Genes: (SQQ_RS07825 or SQQ_RS18320) or (SQQ_RS18310 or SQQ_RS07815) or (SQQ_RS07820 or SQQ_RS18325) or (SQQ_RS18185 or SQQ_RS18305 or SQQ_RS07800 or SQQ_RS08625 or SQQ_RS20515 or SQQ_RS19670 or SQQ_RS07345 or SQQ_RS17990 or SQQ_RS12140 or SQQ_RS05340 or SQQ_RS20510 or SQQ_RS16155 or SQQ_RS10830)

82. Glycyl-L-proline transport via ABC system
   ATP [cytosol] + Glycylproline [extracellular space] + H2O [cytosol] => ADP [cytosol] + Glycylproline [cytosol] + H+ [cytosol] + phosphate [cytosol]
   Genes: (SQQ_RS07825 or SQQ_RS18320) or (SQQ_RS07815 or SQQ_RS18310) or (SQQ_RS07820 or SQQ_RS18325) or (SQQ_RS05340 or SQQ_RS20510 or SQQ_RS16155 or SQQ_RS10830 or SQQ_RS17990 or SQQ_RS12140 or SQQ_RS19670 or SQQ_RS07345 or SQQ_RS18185 or SQQ_RS18305 or SQQ_RS07800 or SQQ_RS08625 or SQQ_RS20515)

83. Glycyl-L-tyrosine transport via ABC system
   ATP [cytosol] + Glycyl-L-tyrosine [extracellular space] + H2O [cytosol] => ADP [cytosol] + Glycyl-L-tyrosine [cytosol] + H+ [cytosol] + phosphate [cytosol]
   Genes: (SQQ_RS18320 or SQQ_RS07825) or (SQQ_RS18310 or SQQ_RS07815) or (SQQ_RS18325 or SQQ_RS07820) or (SQQ_RS17990 or SQQ_RS12140 or SQQ_RS16155 or SQQ_RS10830 or SQQ_RS05340 or SQQ_RS20510 or SQQ_RS08625 or SQQ_RS20515 or SQQ_RS18305 or SQQ_RS07800 or SQQ_RS18185 or SQQ_RS19670 or SQQ_RS07345)

84. Glycine Reversible Transport via Proton Symport
   Glycine [extracellular space] + H+ [extracellular space] <=> Glycine [cytosol] + H+ [cytosol]
   Genes: 1157410.3.818_7.peg

85. guanine transport in via proton symport
   Guanine [extracellular space] + H+ [extracellular space] => Guanine [cytosol] + H+ [cytosol]

86. H2O Transport via Diffusion
   H2O [extracellular space] <=> H2O [cytosol]

87. Heme transport via ABC system, EC 3.6.3.41
   ATP [cytosol] + H2O [cytosol] + Protoheme [extracellular space] => ADP [cytosol] + H+ [cytosol] + Protoheme [cytosol] + phosphate [cytosol]

88. Mercury (Hg+2) ABC transporter
   ATP [cytosol] + H2O [cytosol] + Hg2+ [cytosol] => ADP [cytosol] + H+ [cytosol] + Hg2+ [extracellular space] + phosphate [cytosol]
   Genes: SQQ_RS07645 or SQQ_RS07120 or SQQ_RS10285 or SQQ_RS15695

89. L-histidine reversible transport via proton symport
   H+ [extracellular space] + L-histidine [extracellular space] <=> H+ [cytosol] + L-histidine [cytosol]

90. Hydroxymethylpyrimidine transport via ABC
   4-Amino-5-hydroxymethyl-2-methylpyrimidine [extracellular space] + ATP [cytosol] + H2O [cytosol] => 4-Amino-5-hydroxymethyl-2-methylpyrimidine [cytosol] + ADP [cytosol] + H+ [cytosol] + phosphate [cytosol]
   Genes: 1157410.3.1641.peg

91. Hypoxanthine Transport
   Hypoxanthine [extracellular space] <=> Hypoxanthine [cytosol]
   Genes: SQQ_RS08460 or SQQ_RS17465

92. L-isoleucine reversible transport via proton symport
   H+ [extracellular space] + L-isoleucine [extracellular space] <=> H+ [cytosol] + L-isoleucine [cytosol]
   Genes: SQQ_RS20305

93. Lactulose transport via proton symport
   H+ [extracellular space] + Lactulose [extracellular space] <=> H+ [cytosol] + Lactulose [cytosol]

94. lactose transport via ABC system (import)
   ATP [cytosol] + H2O [cytosol] + Lactose [extracellular space] => ADP [cytosol] + H+ [cytosol] + Lactose [cytosol] + phosphate [cytosol]

95. L-leucine reversible transport via proton symport
   H+ [extracellular space] + L-leucine [extracellular space] <=> H+ [cytosol] + L-leucine [cytosol]
   Genes: SQQ_RS20305

96. L-lysine reversible transport via proton symport
   H+ [extracellular space] + L-lysine [extracellular space] <=> H+ [cytosol] + L-lysine [cytosol]
   Genes: 1157410.3.3088_25.peg

97. L-Lactate Reversible Transport via Proton Symport
   H+ [extracellular space] + L-lactate [extracellular space] <=> H+ [cytosol] + L-lactate [cytosol]

98. maltohexaose transport via ABC system
   ATP [cytosol] + H2O [cytosol] + Maltohexaose [extracellular space] => ADP [cytosol] + H+ [cytosol] + Maltohexaose [cytosol] + phosphate [cytosol]
   Genes: SQQ_RS10015 or SQQ_RS10010 or SQQ_RS10020

99. Maltotriose transport via ABC system, EC 3.6.3
   ATP [cytosol] + H2O [cytosol] + maltotriose [extracellular space] => ADP [cytosol] + H+ [cytosol] + maltotriose [cytosol] + phosphate [cytosol]
   Genes: unknown gene and SQQ_RS10010 and SQQ_RS10015 and SQQ_RS10020

100. maltose transport via ABC system, EC 3.6.3.19
   ATP [cytosol] + H2O [cytosol] + Maltose [extracellular space] => ADP [cytosol] + H+ [cytosol] + Maltose [cytosol] + phosphate [cytosol]
   Genes: (SQQ_RS14210 and SQQ_RS14200 and SQQ_RS14205) or SQQ_RS07955 or (SQQ_RS10010 and SQQ_RS10015 and SQQ_RS10020)

101. maltose transport via PEP:Pyr PTS
   Maltose [extracellular space] + Phosphoenolpyruvate [cytosol] => Maltose 6-phosphate [cytosol] + Pyruvate [cytosol]
   Genes: (SQQ_RS08050 or SQQ_RS19505) and unknown gene and (SQQ_RS19505 or SQQ_RS08050) and SQQ_RS06895

102. L-malate reversible transport via proton symport
   H+ [extracellular space] + L-malate [extracellular space] <=> H+ [cytosol] + L-malate [cytosol]

103. mannose transport via ABC transporter
   ATP [cytosol] + H2O [cytosol] + D-Mannose [extracellular space] => ADP [cytosol] + H+ [cytosol] + D-Mannose [cytosol] + phosphate [cytosol]

104. D-mannose transport via PEP:Pyr PTS
   D-Mannose [extracellular space] + Phosphoenolpyruvate [cytosol] => D-Mannose 6-phosphate [cytosol] + Pyruvate [cytosol]
   Genes: (SQQ_RS17935 or SQQ_RS19480 or SQQ_RS12885 or SQQ_RS18795) or (SQQ_RS06895 and (SQQ_RS19465 or SQQ_RS19470 or SQQ_RS12895 or SQQ_RS04950 or SQQ_RS20790 or SQQ_RS17945) and (SQQ_RS12890 or SQQ_RS19475 or SQQ_RS18790 or SQQ_RS17940) and (SQQ_RS17955 or SQQ_RS12900 or SQQ_RS19470) and unknown gene)

105. L-methionyl-L-alanine transport via ABC system
   ATP [cytosol] + H2O [cytosol] + L-methionyl-L-alanine [extracellular space] => ADP [cytosol] + H+ [cytosol] + L-methionyl-L-alanine [cytosol] + phosphate [cytosol]
   Genes: (SQQ_RS18320 or SQQ_RS07825) or (SQQ_RS07815 or SQQ_RS18310) or (SQQ_RS18325 or SQQ_RS07820) or (SQQ_RS20515 or SQQ_RS08625 or SQQ_RS18305 or SQQ_RS07800 or SQQ_RS18185 or SQQ_RS07345 or SQQ_RS19670 or SQQ_RS17990 or SQQ_RS12140 or SQQ_RS10830 or SQQ_RS16155 or SQQ_RS20510 or SQQ_RS05340)

106. D-methionine transport via ABC system
   ATP [cytosol] + H2O [cytosol] + D-Methionine [extracellular space] => ADP [cytosol] + H+ [cytosol] + D-Methionine [cytosol] + phosphate [cytosol]
   Genes: unknown gene and (SQQ_RS15265 or SQQ_RS18720 or SQQ_RS13505) and (SQQ_RS13510 or SQQ_RS15270)

107. L-methionine S-oxide transport via ABC system
   ATP [cytosol] + H2O [cytosol] + L-Methionine Sulfoxide [extracellular space] => ADP [cytosol] + H+ [cytosol] + L-Methionine Sulfoxide [cytosol] + phosphate [cytosol]
   Genes: unknown gene and (SQQ_RS15265 or SQQ_RS18720 or SQQ_RS13505) and (SQQ_RS15270 or SQQ_RS13510)

108. L-methionine R-oxide transport via ABC system
   ATP [cytosol] + H2O [cytosol] + L-methionine-R-sulfoxide [extracellular space] => ADP [cytosol] + H+ [cytosol] + L-methionine-R-sulfoxide [cytosol] + phosphate [cytosol]
   Genes: (SQQ_RS15270 or SQQ_RS13510) and (SQQ_RS15265 or SQQ_RS18720 or SQQ_RS13505) and unknown gene

109. L-methionine transport via ABC system
   ATP [cytosol] + H2O [cytosol] + L-methionine [extracellular space] => ADP [cytosol] + H+ [cytosol] + L-methionine [cytosol] + phosphate [cytosol]
   Genes: 1157410.3.1818_28.peg or 1157410.3.1820_26.peg or 1157410.3.2772_23.peg

110. Menaquinone Secretion/ Uptake (Menaquinone 8)
   Menaquinone 8 [cytosol] <=> Menaquinone 8 [extracellular space]

111. mannitol transport via PEP:Pyr PTS
   D-Mannitol [extracellular space] + Phosphoenolpyruvate [cytosol] => D-Mannitol 1-phosphate [cytosol] + Pyruvate [cytosol]
   Genes: (SQQ_RS04705 or SQQ_RS04725) and (SQQ_RS04730 or SQQ_RS04715) and SQQ_RS06895 and (SQQ_RS04725 or SQQ_RS04705) and unknown gene

112. manganese transport via ABC system, EC 3.6.3.35
   ATP [cytosol] + H2O [cytosol] + Mn2+ [extracellular space] => ADP [cytosol] + H+ [cytosol] + Mn2+ [cytosol] + phosphate [cytosol]
   Genes: (SQQ_RS06250 or SQQ_RS13485) and (SQQ_RS06245 or SQQ_RS13480) and unknown gene and (SQQ_RS13475 or SQQ_RS06240)

113. manganese transport in via proton symport
   H+ [extracellular space] + Mn2+ [extracellular space] => H+ [cytosol] + Mn2+ [cytosol]
   Genes: SQQ_RS08610 or SQQ_RS12650

114. Menaquinone 7 secretion
   Menaquinone 7 [cytosol] => Menaquinone 7 [extracellular space]

115. Transport of Thf, Extracellular
   5-Methyltetrahydrofolate [cytosol] => 5-Methyltetrahydrofolate [extracellular space]

116. Nicotinic acid transport in via ABC transporter
   ATP [cytosol] + H2O [cytosol] + Nicotinate [extracellular space] => ADP [cytosol] + H+ [cytosol] + Nicotinate [cytosol] + phosphate [cytosol]
   Genes: 1157410.3.660.peg

117. Sodium Proton Antiporter (H:Na Is 1:1)
   H+ [extracellular space] + Sodium [cytosol] <=> H+ [cytosol] + Sodium [extracellular space]
   Genes: (SQQ_RS11115 or SQQ_RS04170) or (unknown gene and (SQQ_RS11115 or SQQ_RS04170))

118. Transport of Ammonium ion, EC 3.2.1.18
   Ammonium [extracellular space] <=> Ammonium [cytosol]

119. NMN permease
   NMN [extracellular space] => NMN [cytosol]
   Genes: 1157410.3.472_8.peg

120. O2 transport in via diffusion
   O2 [extracellular space] => O2 [cytosol]

121. Lead (Pb+2) ABC transporter
   ATP [cytosol] + H2O [cytosol] + Lead [cytosol] => ADP [cytosol] + H+ [cytosol] + Lead [extracellular space] + phosphate [cytosol]
   Genes: SQQ_RS07120 or SQQ_RS07645 or SQQ_RS10285 or SQQ_RS15695

122. phosphate transport via ABC system, EC 3.6.3.27
   ATP [cytosol] + H2O [cytosol] + phosphate [extracellular space] => ADP [cytosol] + H+ [cytosol] + 2 phosphate [cytosol]
   Genes: SQQ_RS11985 and SQQ_RS11980 and (SQQ_RS11970 or SQQ_RS11975) and (SQQ_RS11730 or SQQ_RS11990)

123. Transport of Orthophosphate, EC 3.2.1.18
   H+ [extracellular space] + phosphate [extracellular space] <=> H+ [cytosol] + phosphate [cytosol]
   Genes: SQQ_RS15000

124. Pantothenate transport via ECF transporter
   ATP [cytosol] + H2O [cytosol] + (R)-Pantothenate [extracellular space] => ADP [cytosol] + H+ [cytosol] + phosphate [cytosol] + (R)-Pantothenate [cytosol]

125. Diphosphate export via proton symport
   H+ [cytosol] + Diphosphate [cytosol] => H+ [extracellular space] + Diphosphate [extracellular space]
   Genes: SQQ_RS15000

126. L-proline transport via ABC system
   ATP [cytosol] + H2O [cytosol] + L-proline [extracellular space] => ADP [cytosol] + H+ [cytosol] + phosphate [cytosol] + L-proline [cytosol]
   Genes: SQQ_RS06715 or SQQ_RS06720

127. Putrescine-ABC transport, EC 3.6.3.31
   ATP [cytosol] + H2O [cytosol] + Putrescine [extracellular space] => ADP [cytosol] + H+ [cytosol] + phosphate [cytosol] + Putrescine [cytosol]
   Genes: unknown gene and (SQQ_RS15810 or SQQ_RS09395) and (SQQ_RS09405 or SQQ_RS15805) and (SQQ_RS15815 or SQQ_RS09390) and (SQQ_RS15820 or SQQ_RS09400) and unknown genes

128. Pyridoxamine transport via ECF transporter
   ATP [cytosol] + H2O [cytosol] + Pyridoxamine [extracellular space] => ADP [cytosol] + H+ [cytosol] + phosphate [cytosol] + Pyridoxamine [cytosol]

129. Pyridoxine transport via ECF transporter
   ATP [cytosol] + H2O [cytosol] + Pyridoxine [extracellular space] => ADP [cytosol] + H+ [cytosol] + phosphate [cytosol] + Pyridoxine [cytosol]

130. Pyridoxal transport via ECF transporter
   ATP [cytosol] + H2O [cytosol] + Pyridoxal [extracellular space] => ADP [cytosol] + H+ [cytosol] + phosphate [cytosol] + Pyridoxal [cytosol]

131. Ubiquinone-8 uptake via ABC transporter
   ATP [cytosol] + H2O [cytosol] + Ubiquinone-8 [extracellular space] => ADP [cytosol] + H+ [cytosol] + phosphate [cytosol] + Ubiquinone-8 [cytosol]

132. beta-glucuronidase reaction product export R406
   R406 [cytosol] => R406 [extracellular space]

133. R788 (Fostamatinib) transport in via proton symport
   H+ [extracellular space] + R788 (Fostamatinib) [extracellular space] => H+ [cytosol] + R788 (Fostamatinib) [cytosol]

134. riboflavin transport in via proton symport
   H+ [extracellular space] + Riboflavin [extracellular space] => H+ [cytosol] + Riboflavin [cytosol]
   Genes: SQQ_RS10955

135. Postulated Transport Reaction
   Riboflavin [extracellular space] <=> Riboflavin [cytosol]
   Genes: 1157410.3.1077.peg

136. salicin transport via PEP:Pyr PTS
   Phosphoenolpyruvate [cytosol] + Salicin [extracellular space] => Pyruvate [cytosol] + Salicin 6-phosphate [cytosol]
   Genes: SQQ_RS06895 and (SQQ_RS15575 or SQQ_RS04050 or SQQ_RS11270) and (SQQ_RS04050 or SQQ_RS11270 or SQQ_RS15575) and (SQQ_RS04050 or SQQ_RS11270 or SQQ_RS15575) and unknown gene

137. D sorbitol transport via PEPPyr PTS
   Phosphoenolpyruvate [cytosol] + D-glucitol [extracellular space] => Pyruvate [cytosol] + D-Sorbitol 6-phosphate [cytosol]
   Genes: SQQ_RS19240 and SQQ_RS06895 and SQQ_RS19235 and SQQ_RS19230 and unknown gene

138. L-serine reversible transport via proton symport
   H+ [extracellular space] + L-serine [extracellular space] <=> H+ [cytosol] + L-serine [cytosol]

139. sulfate transport in via proton symport
   H+ [extracellular space] + sulfate [extracellular space] <=> H+ [cytosol] + sulfate [cytosol]
   Genes: SQQ_RS17810 or SQQ_RS07870

140. spermidine transport via ABC system, EC 3.6.3.31
   ATP [cytosol] + H2O [cytosol] + Spermidine [extracellular space] => ADP [cytosol] + H+ [cytosol] + phosphate [cytosol] + Spermidine [cytosol]
   Genes: unknown genes and (SQQ_RS15820 or SQQ_RS09400) and (SQQ_RS09405 or SQQ_RS15805) and unknown gene and (SQQ_RS09395 or SQQ_RS15810) and (SQQ_RS09390 or SQQ_RS15815)

141. succinate transport via proton symport
   H+ [extracellular space] + Succinate [extracellular space] <=> H+ [cytosol] + Succinate [cytosol]

142. sucrose transport via PEP:Pyr PTS, EC 2.7.1.69
   Phosphoenolpyruvate [cytosol] + Sucrose [extracellular space] => Pyruvate [cytosol] + Sucrose 6-phosphate [cytosol]
   Genes: SQQ_RS06895 and (SQQ_RS11240 or SQQ_RS14965 or SQQ_RS06105) and (SQQ_RS11240 or SQQ_RS06105 or SQQ_RS14965) and unknown gene

143. Tetrahydrofolate secretion
   5,6,7,8-Tetrahydrofolate [cytosol] => 5,6,7,8-Tetrahydrofolate [extracellular space]

144. thiamine transport via ABC system
   ATP [cytosol] + H2O [cytosol] + Thiamin [extracellular space] => ADP [cytosol] + H+ [cytosol] + phosphate [cytosol] + Thiamin [cytosol]
   Genes: 1157410.3.2636.peg

145. Thiamine Transport in via Proton Antiport
   H+ [cytosol] + Thiamin [extracellular space] <=> H+ [extracellular space] + Thiamin [cytosol]
   Genes: SQQ_RS19065

146. L-threonine reversible transport via proton symport
   H+ [extracellular space] + L-threonine [extracellular space] <=> H+ [cytosol] + L-threonine [cytosol]

147. Trimethylamine N-oxide transport via proton symport, reversible
   H+ [extracellular space] + Trimethylamine N-oxide [extracellular space] <=> H+ [cytosol] + Trimethylamine N-oxide [cytosol]

148. Trimethylamine transport via proton symport, reversible
   H+ [extracellular space] + trimethylamine [extracellular space] <=> H+ [cytosol] + trimethylamine [cytosol]

149. trehalose transport via PEP:Pyr PTS, EC 2.7.1.69
   Phosphoenolpyruvate [cytosol] + Trehalose [extracellular space] => Pyruvate [cytosol] + alpha,alpha-Trehalose 6-phosphate [cytosol]
   Genes: SQQ_RS14160 and unknown gene and SQQ_RS14160 and SQQ_RS06895

150. L-tryptophan reversible transport via proton symport
   H+ [extracellular space] + L-tryptophan [extracellular space] <=> H+ [cytosol] + L-tryptophan [cytosol]

151. Tyramine transport in via proton symport reversible
   H+ [extracellular space] + Tyramine [extracellular space] <=> H+ [cytosol] + Tyramine [cytosol]

152. L-tyrosine reversible transport via proton symport
   H+ [extracellular space] + L-tyrosine [extracellular space] <=> H+ [cytosol] + L-tyrosine [cytosol]
   Genes: 1157410.3.371.peg

153. uracil transport in via proton symport
   H+ [extracellular space] + uracil [extracellular space] => H+ [cytosol] + uracil [cytosol]
   Genes: SQQ_RS19065 or SQQ_RS11805

154. L-valine reversible transport via proton symport
   H+ [extracellular space] + L-valine [extracellular space] <=> H+ [cytosol] + L-valine [cytosol]
   Genes: SQQ_RS20305

155. xanthine transport in via proton symport
   H+ [extracellular space] + Xanthine [extracellular space] => H+ [cytosol] + Xanthine [cytosol]
   Genes: 1157410.3.1965.peg

156. zinc transport via ABC system, EC 3.6.3.5
   ATP [cytosol] + H2O [cytosol] + Zinc [extracellular space] => ADP [cytosol] + H+ [cytosol] + phosphate [cytosol] + Zinc [cytosol]
   Genes: SQQ_RS19645 and SQQ_RS19650 and SQQ_RS19640

157. Major Facilitator (Mfs) Tcdb:2.A.18.6.3
   L-glutamate [extracellular space] + Sodium [extracellular space] => L-glutamate [cytosol] + Sodium [cytosol]
   Genes: SQQ_RS04615

158. Major Facilitator(MFS) TCDB:2.A.1.14.6
   Chloride [extracellular space] <=> Chloride [cytosol]
   Genes: SQQ_RS17825

159. 7-Aminoclonazepam transport, reversible, hypothetical reaction
   7-Aminoclonazepam [extracellular space] <=> 7-Aminoclonazepam [cytosol]

160. 7-Amino Nitrozepam transport, reversible, hypothetical reaction
   7-Amino Nitrozepam [extracellular space] <=> 7-Amino Nitrozepam [cytosol]

161. Chloramphenicol transport, reversible, hypothetical reaction
   Chloramphenicol [extracellular space] <=> Chloramphenicol [cytosol]

162. Clonazepam transport, reversible, hypothetical reaction
   Clonazepam [extracellular space] <=> Clonazepam [cytosol]

163. Nitrosochloramphenicol transport, reversible, hypothetical reaction
   Nitrosochloramphenicol [extracellular space] <=> Nitrosochloramphenicol [cytosol]

164. Nitrazepam transport, reversible, hypothetical reaction
   Nitrazepam, Benzalin, Neozepam [extracellular space] <=> Nitrazepam, Benzalin, Neozepam [cytosol]

165. Copper transport via ABC system, EC 3.6.3.4
   ATP [cytosol] + Cu2+ [extracellular space] + H2O [cytosol] => ADP [cytosol] + Cu2+ [cytosol] + H+ [cytosol] + phosphate [cytosol]
   Genes: SQQ_RS10285 or SQQ_RS04180 or SQQ_RS07645 or SQQ_RS07120 or SQQ_RS15695

166. Copper export via ATPase, EC 3.6.3, 3.6.3.4
   ATP [cytosol] + Cu2+ [cytosol] + H2O [cytosol] => ADP [cytosol] + Cu2+ [extracellular space] + H+ [cytosol] + phosphate [cytosol]
   Genes: SQQ_RS07120 or SQQ_RS07645 or SQQ_RS04180 or SQQ_RS10285 or SQQ_RS15695

167. H+/K+ Gastric/Non-Gastric P-ATPase And ABC ATPase, EC 3.6.3.10, 3.6.3.12
   ATP [cytosol] + H2O [cytosol] + potassium [extracellular space] => ADP [cytosol] + H+ [extracellular space] + potassium [cytosol] + phosphate [cytosol]
   Genes: SQQ_RS06200 or SQQ_RS06195 or SQQ_RS06205

168. potassium transport via uniport reversible (facilitated diffusion)
   potassium [extracellular space] <=> potassium [cytosol]

169. potassium proton antiporter irreversible
   H+ [extracellular space] + potassium [cytosol] => H+ [cytosol] + potassium [extracellular space]
   Genes: SQQ_RS04165 or SQQ_RS17040

170. ammonium transport out via K+ antiport
   potassium [cytosol] + Ammonium [extracellular space] => potassium [extracellular space] + Ammonium [cytosol]
   Genes: SQQ_RS06095

171. magnesium transport via ABC system, EC 3.6.3.2
   ATP [cytosol] + H2O [cytosol] + magnesium [extracellular space] => ADP [cytosol] + H+ [cytosol] + magnesium [cytosol] + phosphate [cytosol]

172. magnesium transport in/out via permease (no H+)
   magnesium [cytosol] <=> magnesium [extracellular space]
   Genes: SQQ_RS08185

173. D-ribose transport out via ABC system
   ATP [cytosol] + H2O [cytosol] + D-ribose [cytosol] => ADP [cytosol] + H+ [cytosol] + phosphate [cytosol] + D-ribose [extracellular space]
   Genes: unknown gene and SQQ_RS17605 and unknown genes

174. D-ribose transport via ABC system, EC 3.6.3.17
   ATP [cytosol] + H2O [cytosol] + D-ribose [extracellular space] => ADP [cytosol] + H+ [cytosol] + phosphate [cytosol] + D-ribose [cytosol]
   Genes: unknown genes and SQQ_RS17605 and unknown gene) or SQQ_RS17600